# Benzoate degradation - Mesorhizobium sp. WSM4906
KEGG pathway mewm00362
Organism: Mesorhizobium sp. WSM4906 (Prokaryotes > Bacteria > Alphaproteobacteria > Mesorhizobium)
Projected from a reference pathway through KEGG orthologs, so not all of it need apply to this organism.
Only part of this genome's gene assignments is listed here.
Class: Metabolism > Xenobiotics biodegradation and metabolism

## Reactions
- Catechol => 2-Hydroxymuconate semialdehyde. Catechol + Oxygen <=> 2-Hydroxymuconate semialdehyde (R00816, EC 1.13.11.2). Catalysed by catechol 2,3-dioxygenase: QAZ22_19440.
- 2-Hydroxymuconate <=> gamma-Oxalocrotonate (R03966, EC 5.3.2.6). Catalysed by 4-oxalocrotonate tautomerase: QAZ22_26500.
- 3-Oxoadipyl-CoA => Succinyl-CoA + Acetyl-CoA. Succinyl-CoA + Acetyl-CoA <=> CoA + 3-Oxoadipyl-CoA (R00829, EC 2.3.1.174). Catalysed by 3-oxoadipyl-CoA thiolase: pcaF (QAZ22_13930), pcaF (QAZ22_15710).
- 3,4-Dihydroxybenzoate => 3-Carboxy-cis,cis-muconate. 3,4-Dihydroxybenzoate + Oxygen <=> 3-Carboxy-cis,cis-muconate (R01631, EC 1.13.11.3). Catalysed by protocatechuate 3,4-dioxygenase, alpha subunit: pcaG (QAZ22_15695); protocatechuate 3,4-dioxygenase, beta subunit: pcaH (QAZ22_15690).
- 4-Hydroxybenzoate <=> 3,4-Dihydroxybenzoate. 4-Hydroxybenzoate + Oxygen + NADPH + H+ <=> 3,4-Dihydroxybenzoate + NADP+ + H2O (R01298, EC 1.14.13.2). Catalysed by p-hydroxybenzoate 3-monooxygenase: pobA (QAZ22_15705).
- Acetoacetyl-CoA => Acetyl-CoA. 2 Acetyl-CoA <=> CoA + Acetoacetyl-CoA (R00238, EC 2.3.1.9). Catalysed by acetyl-CoA C-acetyltransferase: QAZ22_32010.
- 3-Sulfocatechol => 2-Hydroxymuconate. 3-Sulfocatechol + Oxygen + H2O <=> 2-Hydroxymuconate + Sulfite (R07795, EC 1.13.11.2). Catalysed by catechol 2,3-dioxygenase: QAZ22_19440.
